218496.4 (emmamglass/reconstructor): Vitamin B6 metabolism
Organism: Tropheryma whipplei TW08/27
3 reactions and 3 genes.
The model file names no subsystems; reactions are grouped by the subsystem or pathway that their identifiers have in BiGG, VMH, KEGG or MetaCyc, so a group may be only a fragment of its pathway.
The model names genes by KEGG entries, such as tws:TW506. These are probably homologs, not this organism's own genes.

1. R07456
   Pyridoxal phosphate + L-Glutamate → L-Glutamine + Glyceraldehyde3-phosphate + D-Ribulose5-phosphate  (cytosol)
   Genes: tws:TW506 or tws:TW505

2. O-Phospho-4-hydroxy-L-threonine phospho-lyase (adding water), EC 4.2.3.1
   4-(Phosphonooxy)-threonine + H2O → 4-Hydroxy-L-threonine + Phosphate  (cytosol)
   Genes: twh:TWT_438

3. 2.7.1.35 (Plastidal), EC 2.7.1.-
   Pyridoxol + ATP ⇌ ADP + H+ + Pyridoxine phosphate  (cytosol)